YH_bin_27_pep (JianfengLiu1/Biohydrogen_GEMs_iMeta): Cofactor and Prosthetic Group Biosynthesis
Organism: an organism or community that the file does not name
72 reactions and 49 genes.
The model file names no subsystems; reactions are grouped by the subsystem or pathway that their identifiers have in BiGG, VMH, KEGG or MetaCyc, so a group may be only a fragment of its pathway.

1. 4-amino-2-methyl-5-phosphomethylpyrimidine synthetase (AMPMS2)
   5-amino-1-(5-phospho-D-ribosyl)imidazole + H2O + NAD+ => 4-Amino-2-methyl-5-phosphomethylpyrimidine + 2 Formate + 3 H+ + NADH  (cytosol)
   Genes: YH_bin_27_GM000321

2. Phosphomethylpyrimidine kinase (PMPK), EC 2.7.4.7
   4-Amino-2-methyl-5-phosphomethylpyrimidine + ATP => 2-Methyl-4-amino-5-hydroxymethylpyrimidine diphosphate + ADP  (cytosol)
   Genes: YH_bin_27_GM000458

3. Thiamine-phosphate diphosphorylase (TMPPP), EC 2.5.1.3
   2-Methyl-4-amino-5-hydroxymethylpyrimidine diphosphate + 4-Methyl-5-(2-phosphoethyl)-thiazole + H+ => Diphosphate + Thiamin monophosphate  (cytosol)
   Genes: YH_bin_27_GM000010 or YH_bin_27_GM000458

4. Thiamine-phosphate kinase (TMPK), EC 2.7.4.16
   ATP + Thiamin monophosphate => ADP + Thiamine diphosphate  (cytosol)
   Genes: YH_bin_27_GM001380

5. Aspartate 1-decarboxylase (ASP1DC), EC 4.1.1.11, 4.1.1.15
   L-Aspartate + H+ => Beta-Alanine + CO2  (cytosol)
   Genes: YH_bin_27_GM001901

6. Pantothenate synthase (PANTS), EC 6.3.2.1
   Beta-Alanine + ATP + (R)-Pantoate => AMP + H+ + (R)-Pantothenate + Diphosphate  (cytosol)
   Genes: YH_bin_27_GM001900

7. Pantothenate kinase (PNTK), EC 2.7.1.33
   ATP + (R)-Pantothenate => D-4'-Phosphopantothenate + ADP + H+  (cytosol)
   Genes: YH_bin_27_GM001971

8. Phosphopantothenate-cysteine ligase (PPNCL2), EC 6.3.2.5
   D-4'-Phosphopantothenate + CTP + L-Cysteine => N-((R)-4-Phosphopantothenoyl)-L-cysteine + CMP + H+ + Diphosphate  (cytosol)
   Genes: YH_bin_27_GM001821 or YH_bin_27_GM001822

9. Phosphopantothenoylcysteine decarboxylase (PPCDC), EC 4.1.1.36
   N-((R)-4-Phosphopantothenoyl)-L-cysteine + H+ => CO2 + Pantetheine 4'-phosphate  (cytosol)
   Genes: YH_bin_27_GM001821 or YH_bin_27_GM001822

10. Pantetheine-phosphate adenylyltransferase (PTPATi), EC 2.7.7.3
   ATP + H+ + Pantetheine 4'-phosphate => Dephospho-CoA + Diphosphate  (cytosol)
   Genes: YH_bin_27_GM001406

11. Dephospho-CoA kinase (DPCOAK), EC 2.7.1.24
   ATP + Dephospho-CoA => ADP + CoA + H+  (cytosol)

12. L-aspartate oxidase (ASPO3)
   L-Aspartate + Ubiquinone-8 => H+ + Iminoaspartate + Ubiquinol-8  (cytosol)
   Genes: YH_bin_27_GM001694

13. Quinolinate synthase (QULNS), EC 2.5.1.72
   Dihydroxyacetone phosphate + Iminoaspartate => 2 H2O + Phosphate + Quinolinate  (cytosol)
   Genes: YH_bin_27_GM001885

14. Nicotinate-nucleotide diphosphorylase (carboxylating) (NNDPR), EC 2.4.2.19
   2 H+ + 5-Phospho-alpha-D-ribose 1-diphosphate + Quinolinate => CO2 + Nicotinate D-ribonucleotide + Diphosphate  (cytosol)
   Genes: YH_bin_27_GM001695

15. L-aspartate oxidase (ASPO4)
   L-Aspartate + Menaquinone 8 => H+ + Iminoaspartate + Menaquinol 8  (cytosol)
   Genes: YH_bin_27_GM001694

16. L-aspartate oxidase (ASPO5), EC 1.5.99
   L-Aspartate + Fumarate => H+ + Iminoaspartate + Succinate  (cytosol)
   Genes: YH_bin_27_GM001694

17. L-aspartate oxidase (ASPO6), EC 1.4.3.16
   L-Aspartate + O2 => Hydrogen peroxide + H+ + Iminoaspartate  (cytosol)
   Genes: YH_bin_27_GM001694

18. 3,4-Dihydroxy-2-butanone-4-phosphate synthase (DB4PS), EC 4.1.99.12
   D-Ribulose 5-phosphate => 3,4-dihydroxy-2-butanone 4-phosphate + Formate  (cytosol)
   Genes: YH_bin_27_GM000400

19. Riboflavin synthase (RBFSa), EC 2.5.1.78, 2.5.1.9
   4-(1-D-Ribitylamino)-5-aminouracil + 3,4-dihydroxy-2-butanone 4-phosphate => 6,7-Dimethyl-8-(1-D-ribityl)lumazine + 2 H2O + Phosphate  (cytosol)
   Genes: YH_bin_27_GM000385 or YH_bin_27_GM000401 or (YH_bin_27_GM000385 and YH_bin_27_GM000401)

20. Riboflavin synthase (RBFSb), EC 2.5.1.9
   2 6,7-Dimethyl-8-(1-D-ribityl)lumazine => 4-(1-D-Ribitylamino)-5-aminouracil + Riboflavin C17H20N4O6  (cytosol)
   Genes: YH_bin_27_GM000385 or (YH_bin_27_GM000385 and YH_bin_27_GM000401)

21. Riboflavin kinase (RBFK), EC 2.7.1.26
   ATP + Riboflavin C17H20N4O6 => ADP + FMN C17H19N4O9P + H+  (cytosol)
   Genes: YH_bin_27_GM000480

22. FMN adenylyltransferase (FMNAT), EC 2.7.7.2
   ATP + FMN C17H19N4O9P + H+ => FAD + Diphosphate  (cytosol)
   Genes: YH_bin_27_GM000480

23. Erythrose 4-phosphate dehydrogenase (E4PD), EC 1.2.1.72
   D-Erythrose 4-phosphate + H2O + NAD+ <=> 4-Phospho-D-erythronate + 2 H+ + NADH  (cytosol)
   Genes: YH_bin_27_GM001683

24. Erythronate 4-phosphate (4per) dehydrogenase (PERD), EC 1.1.1.290
   4-Phospho-D-erythronate + NAD+ <=> H+ + NADH + 2-Oxo-3-hydroxy-4-phosphobutanoate  (cytosol)

25. O-Phospho-4-hydroxy-L-threonine:2-oxoglutarate aminotransferase (OHPBAT), EC 2.6.1.52
   L-Glutamate + 2-Oxo-3-hydroxy-4-phosphobutanoate <=> 2-Oxoglutarate + O-Phospho-4-hydroxy-L-threonine  (cytosol)
   Genes: YH_bin_27_GM000453

26. GDP diphosphokinase (GDPDPK), EC 2.7.6.5
   ATP + GDP => AMP + H+ + Guanosine 3',5'-bis(diphosphate)  (cytosol)
   Genes: YH_bin_27_GM000323

27. Guanosine-3',5'-bis(diphosphate) 3'-diphosphatase (PPGPPDP), EC 3.1.7.2
   H2O + Guanosine 3',5'-bis(diphosphate) => GDP + Diphosphate  (cytosol)
   Genes: YH_bin_27_GM000156 or YH_bin_27_GM000323

28. GTP cyclohydrolase I (GTPCI), EC 3.5.4.16
   GTP + H2O => 2-Amino-4-hydroxy-6-(erythro-1,2,3-trihydroxypropyl)dihydropteridine triphosphate + Formate + H+  (cytosol)
   Genes: YH_bin_27_GM001697

29. Dihydroneopterin triphosphate pyrophosphatase (DNTPPA), EC 3.6.1.67
   2-Amino-4-hydroxy-6-(erythro-1,2,3-trihydroxypropyl)dihydropteridine triphosphate + H2O => Dihydroneopterin monophosphate + H+ + Diphosphate  (cytosol)
   Genes: YH_bin_27_GM000176 or YH_bin_27_GM002145

30. Dihydroneopterin monophosphate dephosphorylase (DNMPPA), EC 3.6.1.-
   Dihydroneopterin monophosphate + H2O => Dihydroneopterin + Phosphate  (cytosol)
   Genes: YH_bin_27_GM000176 or YH_bin_27_GM002145

31. Dihydroneopterin aldolase reversible (DHNPA2r), EC 4.1.2.25
   Dihydroneopterin <=> 6-hydroxymethyl dihydropterin + Glycolaldehyde  (cytosol)
   Genes: YH_bin_27_GM001920

32. 6-hydroxymethyl-dihydropterin pyrophosphokinase (HPPK2), EC 2.7.6.3
   6-hydroxymethyl dihydropterin + ATP => 6-hydroxymethyl-dihydropterin pyrophosphate + AMP + H+  (cytosol)
   Genes: YH_bin_27_GM002094

33. Dihydropteroate synthase (DHPS2), EC 2.5.1.15
   4-Aminobenzoate + 6-hydroxymethyl-dihydropterin pyrophosphate => Dihydropteroate + Diphosphate  (cytosol)
   Genes: YH_bin_27_GM001418

34. Dihydrofolate synthase (DHFS), EC 6.3.2.12, 6.3.2.17
   ATP + Dihydropteroate + L-Glutamate => ADP + 7,8-Dihydrofolate + H+ + Phosphate  (cytosol)

35. Dihydrofolate reductase (DHFR), EC 1.5.1.3
   7,8-Dihydrofolate + H+ + NADPH <=> NADP+ + 5,6,7,8-Tetrahydrofolate  (cytosol)
   Genes: YH_bin_27_GM001418

36. GTP cyclohydrolase II (25drapp) (GTPCII2), EC 3.5.4.25
   GTP + 3 H2O => 2,5-Diamino-6-(ribosylamino)-4-(3H)-pyrimidinone 5'-phosphate + Formate + 2 H+ + Diphosphate  (cytosol)
   Genes: YH_bin_27_GM000400

37. Diaminohydroxyphosphoribosylaminopryrimidine deaminase (25drapp) (DHPPDA2), EC 3.5.4.26
   2,5-Diamino-6-(ribosylamino)-4-(3H)-pyrimidinone 5'-phosphate + H2O + H+ => 5-Amino-6-(5'-phosphoribosylamino)uracil + Ammonium  (cytosol)

38. 5-amino-6-(5-phosphoribosylamino)uracil reductase (APRAUR), EC 1.1.1.193
   5-Amino-6-(5'-phosphoribosylamino)uracil + H+ + NADPH => 5-Amino-6-(5'-phosphoribitylamino)uracil + NADP+  (cytosol)

39. Pyrimidine phosphatase (PMDPHT), EC 3.1.3.-, 3.1.3.104
   5-Amino-6-(5'-phosphoribitylamino)uracil + H2O => 4-(1-D-Ribitylamino)-5-aminouracil + Phosphate  (cytosol)

40. GTP diphosphokinase (GTPDPK), EC 2.7.6.5
   ATP + GTP => AMP + Guanosine 3'-diphosphate 5'-triphosphate + H+  (cytosol)
   Genes: YH_bin_27_GM000323

41. Guanosine 3'-diphosphate 5'-triphosphate 3'-diphosphatase (GDPTPDP), EC 3.1.7.2
   Guanosine 3'-diphosphate 5'-triphosphate + H2O => GTP + Diphosphate  (cytosol)
   Genes: YH_bin_27_GM000156

42. Hydroxymethylpyrimidine kinase (ATP) (HMPK1), EC 2.7.1.49
   4-Amino-5-hydroxymethyl-2-methylpyrimidine + ATP => 4-Amino-2-methyl-5-phosphomethylpyrimidine + ADP + H+  (cytosol)
   Genes: YH_bin_27_GM000458

43. 3-methyl-2-oxobutanoate hydroxymethyltransferase (MOHMT), EC 2.1.2.11
   3-Methyl-2-oxobutanoate + H2O + 5,10-Methylenetetrahydrofolate => 2-Dehydropantoate + 5,6,7,8-Tetrahydrofolate  (cytosol)
   Genes: YH_bin_27_GM000753

44. 2-dehydropantoate 2-reductase (DPR), EC 1.1.1.169
   2-Dehydropantoate + H+ + NADPH => NADP+ + (R)-Pantoate  (cytosol)
   Genes: YH_bin_27_GM000937

45. NAD diphosphatase (NADDP), EC 3.6.1.22, 3.6.1.9
   H2O + NAD+ => AMP + 2 H+ + NMN  (cytosol)
   Genes: YH_bin_27_GM001780

46. Nicotinamide-nucleotide amidase (NMNDA), EC 3.5.1.42
   H2O + NMN => Ammonium + Nicotinate D-ribonucleotide  (cytosol)
   Genes: YH_bin_27_GM002102

47. NAD kinase (NADK), EC 2.7.1.23
   ATP + NAD+ => ADP + H+ + NADP+  (cytosol)
   Genes: YH_bin_27_GM001968

48. NAD synthase (nh3) (NADS1), EC 6.3.1.5, 6.3.5.1
   ATP + Deamino-NAD+ + Ammonium => AMP + H+ + NAD+ + Diphosphate  (cytosol)
   Genes: YH_bin_27_GM001896 and YH_bin_27_GM001897

49. Naphthoate synthase (NPHS), EC 4.1.3.36
   O-Succinylbenzoyl-CoA => CoA + 1,4-Dihydroxy-2-naphthoate  (cytosol)

50. 1,4-dihydroxy-2-naphthoate octaprenyltransferase (DHNAOT4), EC 2.5.1.74
   1,4-Dihydroxy-2-naphthoate + H+ + All-trans-Octaprenyl diphosphate => 2-Demethylmenaquinol 8 + CO2 + Diphosphate  (cytosol)
   Genes: YH_bin_27_GM001855

51. S-adenosylmethione:2-demthylmenaquinole methyltransferase (menaquinone 8) (AMMQLT8), EC 2.1.1.163
   2-Demethylmenaquinol 8 + S-Adenosyl-L-methionine => S-Adenosyl-L-homocysteine + H+ + Menaquinol 8  (cytosol)
   Genes: YH_bin_27_GM001852

52. PDBL_3
   Dihydroxyacetone phosphate + L-Glutamine + D-Ribulose 5-phosphate => L-Glutamate + 3 H2O + H+ + Phosphate + Pyridoxal 5'-phosphate  (cytosol)
   Genes: YH_bin_27_GM000065

53. Pyridoxal 5-phosphate synthase (PYDXS), EC 4.3.3.6
   Glyceraldehyde 3-phosphate + L-Glutamine + D-Ribulose 5-phosphate <=> L-Glutamate + 3 H2O + H+ + Phosphate + Pyridoxal 5'-phosphate  (cytosol)
   Genes: YH_bin_27_GM000065

54. D-alanine transaminase (ALATA_D2)
   D-Alanine + Pyridoxal 5'-phosphate => Pyridoxamine 5'-phosphate + Pyruvate  (cytosol)
   Genes: YH_bin_27_GM000336

55. 1-deoxy-D-xylulose 5-phosphate synthase (DXPS), EC 2.2.1.7
   Glyceraldehyde 3-phosphate + H+ + Pyruvate => CO2 + 1-deoxy-D-xylulose 5-phosphate  (cytosol)

56. 1-deoxy-D-xylulose reductoisomerase (DXPRIi), EC 1.1.1.267
   1-deoxy-D-xylulose 5-phosphate + H+ + NADPH => 2-C-methyl-D-erythritol 4-phosphate + NADP+  (cytosol)
   Genes: YH_bin_27_GM001987

57. 2-C-methyl-D-erythritol 4-phosphate cytidylyltransferase (MEPCT), EC 2.7.7.60
   2-C-methyl-D-erythritol 4-phosphate + CTP + H+ => 4-(cytidine 5'-diphospho)-2-C-methyl-D-erythritol + Diphosphate  (cytosol)
   Genes: YH_bin_27_GM000070

58. 4-(cytidine 5'-diphospho)-2-C-methyl-D-erythritol kinase (CDPMEK), EC 2.7.1.148
   4-(cytidine 5'-diphospho)-2-C-methyl-D-erythritol + ATP => 2-phospho-4-(cytidine 5'-diphospho)-2-C-methyl-D-erythritol + ADP + H+  (cytosol)
   Genes: YH_bin_27_GM001065

59. 2-C-methyl-D-erythritol 2,4-cyclodiphosphate synthase (MECDPS), EC 4.6.1.12
   2-phospho-4-(cytidine 5'-diphospho)-2-C-methyl-D-erythritol => 2-C-methyl-D-erythritol 2,4-cyclodiphosphate + CMP  (cytosol)
   Genes: YH_bin_27_GM000595

60. 2C-methyl-D-erythritol 2,4 cyclodiphosphate dehydratase (MECDPDH2)
   2-C-methyl-D-erythritol 2,4-cyclodiphosphate + NADH => 1-hydroxy-2-methyl-2-(E)-butenyl 4-diphosphate + H2O + NAD+  (cytosol)
   Genes: YH_bin_27_GM002092

61. 1-hydroxy-2-methyl-2-(E)-butenyl 4-diphosphate reductase (dmpp) (DMPPS), EC 1.17.1.2
   1-hydroxy-2-methyl-2-(E)-butenyl 4-diphosphate + H+ + NADH => Dimethylallyl diphosphate + H2O + NAD+  (cytosol)
   Genes: YH_bin_27_GM000570 or YH_bin_27_GM000571

62. Dimethylallyltranstransferase (DMATT), EC 2.5.1.1
   Dimethylallyl diphosphate + Isopentenyl diphosphate => Geranyl diphosphate + Diphosphate  (cytosol)
   Genes: YH_bin_27_GM000643 or YH_bin_27_GM000921

63. Geranyltranstransferase (GRTT), EC 2.5.1.10
   Geranyl diphosphate + Isopentenyl diphosphate => Farnesyl diphosphate + Diphosphate  (cytosol)
   Genes: YH_bin_27_GM000643 or YH_bin_27_GM000921

64. Octaprenyl pyrophosphate synthase (OCTDPS), EC 2.5.1.90
   Farnesyl diphosphate + 5 Isopentenyl diphosphate => All-trans-Octaprenyl diphosphate + 5 Diphosphate  (cytosol)
   Genes: YH_bin_27_GM000921

65. Undecaprenyl diphosphate synthase (UDCPDPS), EC 2.5.1.31
   Farnesyl diphosphate + 8 Isopentenyl diphosphate + H+ => 8 Diphosphate + Undecaprenyl diphosphate  (cytosol)
   Genes: YH_bin_27_GM001985

66. 1-hydroxy-2-methyl-2-(E)-butenyl 4-diphosphate reductase (ipdp) (IPDPS), EC 1.17.1.2
   1-hydroxy-2-methyl-2-(E)-butenyl 4-diphosphate + H+ + NADH => H2O + Isopentenyl diphosphate + NAD+  (cytosol)
   Genes: YH_bin_27_GM000570 or YH_bin_27_GM000571

67. Thiazole phosphate synthesis (THZPSN)
   ATP + L-Cysteine + 1-deoxy-D-xylulose 5-phosphate + L-Tyrosine => 4-Hydroxy-benzyl alcohol + 4-Methyl-5-(2-phosphoethyl)-thiazole + L-Alanine + AMP + CO2 + H2O + H+ + Diphosphate  (cytosol)
   Genes: YH_bin_27_GM001400

68. Alanine transaminase (ALATA_L2)
   L-Alanine + Pyridoxal 5'-phosphate => Pyridoxamine 5'-phosphate + Pyruvate  (cytosol)
   Genes: YH_bin_27_GM000336

69. PDBL_4
   Dihydroxyacetone phosphate + L-Glutamine + Alpha-D-Ribose 5-phosphate => L-Glutamate + 3 H2O + H+ + Phosphate + Pyridoxal 5'-phosphate  (cytosol)
   Genes: YH_bin_27_GM000065

70. 4-aminobenzoate synthase (ADCL), EC 4.1.3.38
   4-amino-4-deoxychorismate => 4-Aminobenzoate + H+ + Pyruvate  (cytosol)

71. Chorismate pyruvate lyase (CHRPL), EC 4.1.3.40
   Chorismate => 4-Hydroxybenzoate + Pyruvate  (cytosol)

72. Pyridoxine 5'-phosphate oxidase (anaerboic (PDX5PO2)
   NAD+ + Pyridoxine 5'-phosphate => H+ + NADH + Pyridoxal 5'-phosphate  (cytosol)

Genes: YH_bin_27_GM000336, YH_bin_27_GM001852, YH_bin_27_GM000321, YH_bin_27_GM001901, YH_bin_27_GM001694, YH_bin_27_GM001065, YH_bin_27_GM000400, YH_bin_27_GM001418, YH_bin_27_GM001855, YH_bin_27_GM001920, YH_bin_27_GM000643, YH_bin_27_GM000921, YH_bin_27_GM000570, YH_bin_27_GM000571, YH_bin_27_GM000176, YH_bin_27_GM002145, YH_bin_27_GM000937, YH_bin_27_GM001987, YH_bin_27_GM001683, YH_bin_27_GM000480, YH_bin_27_GM000323, YH_bin_27_GM000156, YH_bin_27_GM001697, YH_bin_27_GM000458, YH_bin_27_GM002094, YH_bin_27_GM002092, YH_bin_27_GM000595, YH_bin_27_GM000070, YH_bin_27_GM000753, YH_bin_27_GM001780, YH_bin_27_GM001968, YH_bin_27_GM001896, YH_bin_27_GM001897, YH_bin_27_GM002102, YH_bin_27_GM001695, YH_bin_27_GM000453, YH_bin_27_GM001900, YH_bin_27_GM000065, YH_bin_27_GM001971, YH_bin_27_GM001821, YH_bin_27_GM001822, YH_bin_27_GM001406, YH_bin_27_GM001885, YH_bin_27_GM000385, YH_bin_27_GM000401, YH_bin_27_GM001400, YH_bin_27_GM001380, YH_bin_27_GM000010, YH_bin_27_GM001985